One subsystem of Mus musculus (SchroederLabWSU/ecMMU1868-TPS), a genome-scale metabolic model of Mus musculus: 2837 reactions and 84 genes (part 18 of 19).

reaction | equation | compartment | EC | gene rule | PMID
Enoyl Coenzyme A Hydratase | 10Z,13Z,16Z,19Z-Docosatetraenoyl Coenzyme A [mitochondrion] + 10 CoA [mitochondrion] + 6 FAD [mitochondrion] + 10 H2O [mitochondrion] + 10 NAD+ [mitochondrion] + 47.3706 prot_Q8BJT5 [cytoplasm] → 11 Acetyl Coenzyme A [mitochondrion] + 6 FADH2 [mitochondrion] + 10 H+ [mitochondrion] + 10 NADH [mitochondrion] | several | - | Acadm | -
Enoyl Coenzyme A Hydratase | 10Z,13Z,16Z,19Z-Docosatetraenoyl Coenzyme A [mitochondrion] + 10 CoA [mitochondrion] + 6 FAD [mitochondrion] + 10 H2O [mitochondrion] + 10 NAD+ [mitochondrion] + 0.00154275 prot_Q8BH95 [cytoplasm] → 11 Acetyl Coenzyme A [mitochondrion] + 6 FADH2 [mitochondrion] + 10 H+ [mitochondrion] + 10 NADH [mitochondrion] | several | - | Echs1 | -
Enoyl Coenzyme A Hydratase | 10Z,13Z,16Z,19Z-Docosatetraenoyl Coenzyme A [mitochondrion] + 10 CoA [mitochondrion] + 6 FAD [mitochondrion] + 10 H2O [mitochondrion] + 10 NAD+ [mitochondrion] + 0.54371 prot_A0A0G2JER1 [cytoplasm] → 11 Acetyl Coenzyme A [mitochondrion] + 6 FADH2 [mitochondrion] + 10 H+ [mitochondrion] + 10 NADH [mitochondrion] | several | - | Hadhb | -
Enoyl Coenzyme A Hydratase | 10Z,13Z,16Z,19Z-Docosatetraenoyl Coenzyme A [mitochondrion] + 10 CoA [mitochondrion] + 6 FAD [mitochondrion] + 10 H2O [mitochondrion] + 10 NAD+ [mitochondrion] + 0.00526876 prot_Q61425 [cytoplasm] → 11 Acetyl Coenzyme A [mitochondrion] + 6 FADH2 [mitochondrion] + 10 H+ [mitochondrion] + 10 NADH [mitochondrion] | several | - | Hadh | -
Transport of Isovaleryl-CoA from mitochondria into cytosol | Isovaleryl Coenzyme A [mitochondrion] + 0.0049132 prot_D3Z563 [cytoplasm] → Isovaleryl Coenzyme A [cytoplasm] | several | - | Dbi | -
Lecithin-cholesterol acyltransferase | Cholesterol [extracellular] + 0.0001 Phosphatidylcholine [extracellular] + 3.14734 prot_Q792D1 [cytoplasm] → 0.0001 Pooled cholesterol ester [extracellular] + 0.0001 Lysophosphatidylcholine pool, average acyl composition [extracellular] | several | - | Lcat | -
Lipase, extracellular | H2O [extracellular] + Monoacylglycerol 2 [extracellular] + 23.7931 prot_P27656 [cytoplasm] → R Total 2 Position [extracellular] + Glycerol [extracellular] + H+ [extracellular] | several | - | Lipc | -
Uptake of Vaccenic Acid | ATP [cytoplasm] + CoA [cytoplasm] + 9.46053 prot_Q3TN26 [cytoplasm] + Vaccenic Acid [extracellular] → AMP [cytoplasm] + 11-Octadecenoyl Coenzyme A [cytoplasm] + Diphosphate [cytoplasm] | several | - | Slc27a1 | -
Uptake of Vaccenic Acid | ATP [cytoplasm] + CoA [cytoplasm] + 5.5421 prot_O35488 [cytoplasm] + Vaccenic Acid [extracellular] → AMP [cytoplasm] + 11-Octadecenoyl Coenzyme A [cytoplasm] + Diphosphate [cytoplasm] | several | - | Slc27a2 | -
Uptake of Vaccenic Acid | ATP [cytoplasm] + CoA [cytoplasm] + 8.78089 prot_O88561 [cytoplasm] + Vaccenic Acid [extracellular] → AMP [cytoplasm] + 11-Octadecenoyl Coenzyme A [cytoplasm] + Diphosphate [cytoplasm] | several | - | Slc27a3 | -
Uptake of Vaccenic Acid | ATP [cytoplasm] + CoA [cytoplasm] + 0.43945 prot_Q91VE0 [cytoplasm] + Vaccenic Acid [extracellular] → AMP [cytoplasm] + 11-Octadecenoyl Coenzyme A [cytoplasm] + Diphosphate [cytoplasm] | several | - | Slc27a4 | -
Uptake of Vaccenic Acid | ATP [cytoplasm] + CoA [cytoplasm] + 91.7931 prot_Q4LDG0 [cytoplasm] + Vaccenic Acid [extracellular] → AMP [cytoplasm] + 11-Octadecenoyl Coenzyme A [cytoplasm] + Diphosphate [cytoplasm] | several | - | Slc27a5 | -
Uptake of Vaccenic Acid | ATP [cytoplasm] + CoA [cytoplasm] + 0.357906 prot_E9Q9W4 [cytoplasm] + Vaccenic Acid [extracellular] → AMP [cytoplasm] + 11-Octadecenoyl Coenzyme A [cytoplasm] + Diphosphate [cytoplasm] | several | - | Slc27a6 | -
Long-Chain-Fatty-Acid- Coenzyme A Ligase | ATP [mitochondrion] + CoA [mitochondrion] + Hexadecenoate (N-C16:1) [mitochondrion] + 1.50764 prot_Q9QUJ7 [cytoplasm] → AMP [mitochondrion] + Palmitoleyl Coenzyme A [mitochondrion] + Diphosphate [mitochondrion] | several | - | Acsl4 | -
Long-Chain-Fatty-Acid- Coenzyme A Ligase | ATP [mitochondrion] + CoA [mitochondrion] + Hexadecenoate (N-C16:1) [mitochondrion] + 14.3669 prot_D3Z4I4 [cytoplasm] → AMP [mitochondrion] + Palmitoleyl Coenzyme A [mitochondrion] + Diphosphate [mitochondrion] | several | - | Acsl3 | -
Long-Chain-Fatty-Acid- Coenzyme A Ligase | ATP [mitochondrion] + CoA [mitochondrion] + Hexadecenoate (N-C16:1) [mitochondrion] + 0.00151309 prot_A0A1B0GRS8 [cytoplasm] → AMP [mitochondrion] + Palmitoleyl Coenzyme A [mitochondrion] + Diphosphate [mitochondrion] | several | - | Acsl1 | -
Long-Chain-Fatty-Acid- Coenzyme A Ligase | ATP [mitochondrion] + CoA [mitochondrion] + Hexadecenoate (N-C16:1) [mitochondrion] + 2457.99 prot_A0A286YCF3 [cytoplasm] → AMP [mitochondrion] + Palmitoleyl Coenzyme A [mitochondrion] + Diphosphate [mitochondrion] | several | - | Acsl5 | -
Long-Chain-Fatty-Acid- Coenzyme A Ligase | ATP [mitochondrion] + CoA [mitochondrion] + Hexadecenoate (N-C16:1) [mitochondrion] + 9.34967 prot_B1ARG5 [cytoplasm] → AMP [mitochondrion] + Palmitoleyl Coenzyme A [mitochondrion] + Diphosphate [mitochondrion] | several | - | Acsl6 | -
Long-Chain-Fatty-Acid- Coenzyme A Ligase | ATP [endoplasmic_reticulum] + CoA [endoplasmic_reticulum] + Alpha-Linolenate [endoplasmic_reticulum] + 2.96676 prot_O35488 [cytoplasm] → AMP [endoplasmic_reticulum] + Alpha-Linolenoyl Coenzyme A [endoplasmic_reticulum] + Diphosphate [endoplasmic_reticulum] | several | - | Slc27a2 | -
Long-Chain-Fatty-Acid- Coenzyme A Ligase | ATP [endoplasmic_reticulum] + CoA [endoplasmic_reticulum] + Alpha-Linolenate [endoplasmic_reticulum] + 1.50764 prot_Q9QUJ7 [cytoplasm] → AMP [endoplasmic_reticulum] + Alpha-Linolenoyl Coenzyme A [endoplasmic_reticulum] + Diphosphate [endoplasmic_reticulum] | several | - | Acsl4 | -
Long-Chain-Fatty-Acid- Coenzyme A Ligase | ATP [endoplasmic_reticulum] + CoA [endoplasmic_reticulum] + Alpha-Linolenate [endoplasmic_reticulum] + 3.5838 prot_D3Z4I4 [cytoplasm] → AMP [endoplasmic_reticulum] + Alpha-Linolenoyl Coenzyme A [endoplasmic_reticulum] + Diphosphate [endoplasmic_reticulum] | several | - | Acsl3 | -
Long-Chain-Fatty-Acid- Coenzyme A Ligase | ATP [endoplasmic_reticulum] + CoA [endoplasmic_reticulum] + Alpha-Linolenate [endoplasmic_reticulum] + 0.00151309 prot_A0A1B0GRS8 [cytoplasm] → AMP [endoplasmic_reticulum] + Alpha-Linolenoyl Coenzyme A [endoplasmic_reticulum] + Diphosphate [endoplasmic_reticulum] | several | - | Acsl1 | -
Long-Chain-Fatty-Acid- Coenzyme A Ligase | ATP [endoplasmic_reticulum] + CoA [endoplasmic_reticulum] + Alpha-Linolenate [endoplasmic_reticulum] + 1310.93 prot_A0A286YCF3 [cytoplasm] → AMP [endoplasmic_reticulum] + Alpha-Linolenoyl Coenzyme A [endoplasmic_reticulum] + Diphosphate [endoplasmic_reticulum] | several | - | Acsl5 | -
Long-Chain-Fatty-Acid- Coenzyme A Ligase | ATP [endoplasmic_reticulum] + CoA [endoplasmic_reticulum] + Alpha-Linolenate [endoplasmic_reticulum] + 1.93183 prot_B1ARG5 [cytoplasm] → AMP [endoplasmic_reticulum] + Alpha-Linolenoyl Coenzyme A [endoplasmic_reticulum] + Diphosphate [endoplasmic_reticulum] | several | - | Acsl6 | -
Long-Chain-Fatty-Acid- Coenzyme A Ligase | ATP [endoplasmic_reticulum] + CoA [endoplasmic_reticulum] + 5.5421 prot_O35488 [cytoplasm] + Timnodonic Acid C20:5, N-3 [endoplasmic_reticulum] → AMP [endoplasmic_reticulum] + Diphosphate [endoplasmic_reticulum] + Eicosa-5,8,11,14,17-All-Cis-Pentaenoyl Coenzyme A [endoplasmic_reticulum] | several | - | Slc27a2 | -
Long-Chain-Fatty-Acid- Coenzyme A Ligase | ATP [endoplasmic_reticulum] + CoA [endoplasmic_reticulum] + 1.50764 prot_Q9QUJ7 [cytoplasm] + Timnodonic Acid C20:5, N-3 [endoplasmic_reticulum] → AMP [endoplasmic_reticulum] + Diphosphate [endoplasmic_reticulum] + Eicosa-5,8,11,14,17-All-Cis-Pentaenoyl Coenzyme A [endoplasmic_reticulum] | several | - | Acsl4 | -
Long-Chain-Fatty-Acid- Coenzyme A Ligase | ATP [endoplasmic_reticulum] + CoA [endoplasmic_reticulum] + 14.3669 prot_D3Z4I4 [cytoplasm] + Timnodonic Acid C20:5, N-3 [endoplasmic_reticulum] → AMP [endoplasmic_reticulum] + Diphosphate [endoplasmic_reticulum] + Eicosa-5,8,11,14,17-All-Cis-Pentaenoyl Coenzyme A [endoplasmic_reticulum] | several | - | Acsl3 | -
Long-Chain-Fatty-Acid- Coenzyme A Ligase | ATP [endoplasmic_reticulum] + CoA [endoplasmic_reticulum] + 0.00151309 prot_A0A1B0GRS8 [cytoplasm] + Timnodonic Acid C20:5, N-3 [endoplasmic_reticulum] → AMP [endoplasmic_reticulum] + Diphosphate [endoplasmic_reticulum] + Eicosa-5,8,11,14,17-All-Cis-Pentaenoyl Coenzyme A [endoplasmic_reticulum] | several | - | Acsl1 | -
Long-Chain-Fatty-Acid- Coenzyme A Ligase | ATP [endoplasmic_reticulum] + CoA [endoplasmic_reticulum] + 2457.99 prot_A0A286YCF3 [cytoplasm] + Timnodonic Acid C20:5, N-3 [endoplasmic_reticulum] → AMP [endoplasmic_reticulum] + Diphosphate [endoplasmic_reticulum] + Eicosa-5,8,11,14,17-All-Cis-Pentaenoyl Coenzyme A [endoplasmic_reticulum] | several | - | Acsl5 | -
Long-Chain-Fatty-Acid- Coenzyme A Ligase | ATP [endoplasmic_reticulum] + CoA [endoplasmic_reticulum] + 9.34967 prot_B1ARG5 [cytoplasm] + Timnodonic Acid C20:5, N-3 [endoplasmic_reticulum] → AMP [endoplasmic_reticulum] + Diphosphate [endoplasmic_reticulum] + Eicosa-5,8,11,14,17-All-Cis-Pentaenoyl Coenzyme A [endoplasmic_reticulum] | several | - | Acsl6 | -
Long-Chain-Fatty-Acid- Coenzyme A Ligase | ATP [endoplasmic_reticulum] + CoA [endoplasmic_reticulum] + 1.12901 prot_O35488 [cytoplasm] + 6Z,9Z,12Z,15Z,18Z,21Z-Tetracosahexaenoic Acid [endoplasmic_reticulum] → AMP [endoplasmic_reticulum] + Diphosphate [endoplasmic_reticulum] + Tetracosa-6,9,12,15,18,21-All-Cis-Hexaenoyl Coenzyme A [endoplasmic_reticulum] | several | - | Slc27a2 | -
Long-Chain-Fatty-Acid- Coenzyme A Ligase | ATP [endoplasmic_reticulum] + CoA [endoplasmic_reticulum] + 0.771755 prot_Q9QUJ7 [cytoplasm] + 6Z,9Z,12Z,15Z,18Z,21Z-Tetracosahexaenoic Acid [endoplasmic_reticulum] → AMP [endoplasmic_reticulum] + Diphosphate [endoplasmic_reticulum] + Tetracosa-6,9,12,15,18,21-All-Cis-Hexaenoyl Coenzyme A [endoplasmic_reticulum] | several | - | Acsl4 | -
Long-Chain-Fatty-Acid- Coenzyme A Ligase | ATP [endoplasmic_reticulum] + CoA [endoplasmic_reticulum] + 2.0184 prot_D3Z4I4 [cytoplasm] + 6Z,9Z,12Z,15Z,18Z,21Z-Tetracosahexaenoic Acid [endoplasmic_reticulum] → AMP [endoplasmic_reticulum] + Diphosphate [endoplasmic_reticulum] + Tetracosa-6,9,12,15,18,21-All-Cis-Hexaenoyl Coenzyme A [endoplasmic_reticulum] | several | - | Acsl3 | -
Long-Chain-Fatty-Acid- Coenzyme A Ligase | ATP [endoplasmic_reticulum] + CoA [endoplasmic_reticulum] + 0.000636476 prot_A0A1B0GRS8 [cytoplasm] + 6Z,9Z,12Z,15Z,18Z,21Z-Tetracosahexaenoic Acid [endoplasmic_reticulum] → AMP [endoplasmic_reticulum] + Diphosphate [endoplasmic_reticulum] + Tetracosa-6,9,12,15,18,21-All-Cis-Hexaenoyl Coenzyme A [endoplasmic_reticulum] | several | - | Acsl1 | -
Long-Chain-Fatty-Acid- Coenzyme A Ligase | ATP [endoplasmic_reticulum] + CoA [endoplasmic_reticulum] + 1966.39 prot_A0A286YCF3 [cytoplasm] + 6Z,9Z,12Z,15Z,18Z,21Z-Tetracosahexaenoic Acid [endoplasmic_reticulum] → AMP [endoplasmic_reticulum] + Diphosphate [endoplasmic_reticulum] + Tetracosa-6,9,12,15,18,21-All-Cis-Hexaenoyl Coenzyme A [endoplasmic_reticulum] | several | - | Acsl5 | -
Long-Chain-Fatty-Acid- Coenzyme A Ligase | ATP [endoplasmic_reticulum] + CoA [endoplasmic_reticulum] + 1.07739 prot_B1ARG5 [cytoplasm] + 6Z,9Z,12Z,15Z,18Z,21Z-Tetracosahexaenoic Acid [endoplasmic_reticulum] → AMP [endoplasmic_reticulum] + Diphosphate [endoplasmic_reticulum] + Tetracosa-6,9,12,15,18,21-All-Cis-Hexaenoyl Coenzyme A [endoplasmic_reticulum] | several | - | Acsl6 | -
Acyl Coenzyme A Oxidase | Oxygen [peroxisome] + 1.31516 prot_A0A0J9YVH1 [cytoplasm] + Tetracosa-6,9,12,15,18-All-Cis-Pentaenoyl Coenzyme A [peroxisome] → Trans-2-All-Cis-6,9,12,15,18-Tetracosahexaenoyl Coenzyme A [peroxisome] + Hydrogen Peroxide [peroxisome] | several | - | Acox3 | -
Enoyl Coenzyme A Hydratase | Trans-2-All-Cis-6,9,12,15,18-Tetracosahexaenoyl Coenzyme A [peroxisome] + H2O [peroxisome] + 0.962794 prot_Q9R0Z4 [cytoplasm] → 3(S)-Hydroxy-Tetracosa-6,9,12,15,18-All-Cis-Pentaenoyl Coenzyme A [peroxisome] | several | - | Ehhadh | -
3-Hydroxyacyl Coenzyme A Dehydrogenase | 3(S)-Hydroxy-Tetracosa-6,9,12,15,18-All-Cis-Pentaenoyl Coenzyme A [peroxisome] + NAD+ [peroxisome] + 0.112645 prot_P51660 [cytoplasm] → 3-Oxo-All-Cis-6,9,12,15,18-Tetracosapentaenoyl Coenzyme A [peroxisome] + H+ [peroxisome] + NADH [peroxisome] | several | - | Hsd17b4 | -
3-Hydroxyacyl Coenzyme A Dehydrogenase (reversible) | 3-Oxo-All-Cis-6,9,12,15,18-Tetracosapentaenoyl Coenzyme A [peroxisome] + H+ [peroxisome] + NADH [peroxisome] + 0.112645 prot_P51660 [cytoplasm] → 3(S)-Hydroxy-Tetracosa-6,9,12,15,18-All-Cis-Pentaenoyl Coenzyme A [peroxisome] + NAD+ [peroxisome] | several | - | Hsd17b4 | -
3-Hydroxyacyl Coenzyme A Dehydrogenase | 3(S)-Hydroxy-Tetracosa-6,9,12,15,18-All-Cis-Pentaenoyl Coenzyme A [peroxisome] + NAD+ [peroxisome] + 0.137958 prot_Q9R0Z4 [cytoplasm] → 3-Oxo-All-Cis-6,9,12,15,18-Tetracosapentaenoyl Coenzyme A [peroxisome] + H+ [peroxisome] + NADH [peroxisome] | several | - | Ehhadh | -
3-Hydroxyacyl Coenzyme A Dehydrogenase (reversible) | 3-Oxo-All-Cis-6,9,12,15,18-Tetracosapentaenoyl Coenzyme A [peroxisome] + H+ [peroxisome] + NADH [peroxisome] + 0.0454238 prot_Q9R0Z4 [cytoplasm] → 3(S)-Hydroxy-Tetracosa-6,9,12,15,18-All-Cis-Pentaenoyl Coenzyme A [peroxisome] + NAD+ [peroxisome] | several | - | Ehhadh | -
Enoyl Coenzyme A Hydratase (reversible) | 3(S)-Hydroxy-Tetracosa-6,9,12,15,18-All-Cis-Pentaenoyl Coenzyme A [peroxisome] + 0.962794 prot_Q9R0Z4 [cytoplasm] → Trans-2-All-Cis-6,9,12,15,18-Tetracosahexaenoyl Coenzyme A [peroxisome] + H2O [peroxisome] | several | - | Ehhadh | -
Acyl Coenzyme A Oxidase | Oxygen [peroxisome] + 1.83782 prot_E9Q5T5 [cytoplasm] + Tetracosa-6,9,12,15,18-All-Cis-Pentaenoyl Coenzyme A [peroxisome] → Trans-2-All-Cis-6,9,12,15,18-Tetracosahexaenoyl Coenzyme A [peroxisome] + Hydrogen Peroxide [peroxisome] | several | - | Acox2 | -
Acyl Coenzyme A Oxidase | Oxygen [peroxisome] + 5.60607 prot_A2A848 [cytoplasm] + Tetracosa-6,9,12,15,18-All-Cis-Pentaenoyl Coenzyme A [peroxisome] → Trans-2-All-Cis-6,9,12,15,18-Tetracosahexaenoyl Coenzyme A [peroxisome] + Hydrogen Peroxide [peroxisome] | several | - | Acox1 | -
Long-Chain-Fatty-Acid- Coenzyme A Ligase | ATP [endoplasmic_reticulum] + CoA [endoplasmic_reticulum] + 1.71521 prot_O35488 [cytoplasm] + 6Z,9Z,12Z,15Z,18Z-Tetracosapentaenoic Acid [endoplasmic_reticulum] → AMP [endoplasmic_reticulum] + Diphosphate [endoplasmic_reticulum] + Tetracosa-6,9,12,15,18-All-Cis-Pentaenoyl Coenzyme A [endoplasmic_reticulum] | several | - | Slc27a2 | -
Long-Chain-Fatty-Acid- Coenzyme A Ligase | ATP [endoplasmic_reticulum] + CoA [endoplasmic_reticulum] + 1.13345 prot_Q9QUJ7 [cytoplasm] + 6Z,9Z,12Z,15Z,18Z-Tetracosapentaenoic Acid [endoplasmic_reticulum] → AMP [endoplasmic_reticulum] + Diphosphate [endoplasmic_reticulum] + Tetracosa-6,9,12,15,18-All-Cis-Pentaenoyl Coenzyme A [endoplasmic_reticulum] | several | - | Acsl4 | -
Long-Chain-Fatty-Acid- Coenzyme A Ligase | ATP [endoplasmic_reticulum] + CoA [endoplasmic_reticulum] + 2.42531 prot_D3Z4I4 [cytoplasm] + 6Z,9Z,12Z,15Z,18Z-Tetracosapentaenoic Acid [endoplasmic_reticulum] → AMP [endoplasmic_reticulum] + Diphosphate [endoplasmic_reticulum] + Tetracosa-6,9,12,15,18-All-Cis-Pentaenoyl Coenzyme A [endoplasmic_reticulum] | several | - | Acsl3 | -
Long-Chain-Fatty-Acid- Coenzyme A Ligase | ATP [endoplasmic_reticulum] + CoA [endoplasmic_reticulum] + 0.000980181 prot_A0A1B0GRS8 [cytoplasm] + 6Z,9Z,12Z,15Z,18Z-Tetracosapentaenoic Acid [endoplasmic_reticulum] → AMP [endoplasmic_reticulum] + Diphosphate [endoplasmic_reticulum] + Tetracosa-6,9,12,15,18-All-Cis-Pentaenoyl Coenzyme A [endoplasmic_reticulum] | several | - | Acsl1 | -
Long-Chain-Fatty-Acid- Coenzyme A Ligase | ATP [endoplasmic_reticulum] + CoA [endoplasmic_reticulum] + 2184.88 prot_A0A286YCF3 [cytoplasm] + 6Z,9Z,12Z,15Z,18Z-Tetracosapentaenoic Acid [endoplasmic_reticulum] → AMP [endoplasmic_reticulum] + Diphosphate [endoplasmic_reticulum] + Tetracosa-6,9,12,15,18-All-Cis-Pentaenoyl Coenzyme A [endoplasmic_reticulum] | several | - | Acsl5 | -
Long-Chain-Fatty-Acid- Coenzyme A Ligase | ATP [endoplasmic_reticulum] + CoA [endoplasmic_reticulum] + 1.49355 prot_B1ARG5 [cytoplasm] + 6Z,9Z,12Z,15Z,18Z-Tetracosapentaenoic Acid [endoplasmic_reticulum] → AMP [endoplasmic_reticulum] + Diphosphate [endoplasmic_reticulum] + Tetracosa-6,9,12,15,18-All-Cis-Pentaenoyl Coenzyme A [endoplasmic_reticulum] | several | - | Acsl6 | -
Activation of Succinate | ATP + CoA + 0.915963 prot_standard + Succinate → AMP + Diphosphate + Succinyl Coenzyme A | cytoplasm | - | - | -
Hydrolysis of Fatty Acyl Coenzyme A (14:1) | H2O + 0.937201 prot_A0A1Y7VMZ4 + Tetradecenoyl Coenzyme A (N-C14:1) → CoA + H+ + 9E-Tetradecenoic Acid (N-C14:1) | cytoplasm | - | Acot3 | -
Palmitoyl-CoA hydrolase Fatty acid elongation in mitochondria EC:3.1.2.22 EC:3.1.2.2 | Arachidonate [peroxisome] + CoA [peroxisome] + H+ [peroxisome] + 179.889 prot_G8DXH6 [cytoplasm] → Arachidonoyl Coenzyme A [peroxisome] + H2O [peroxisome] | several | - | Acot7 | -
Palmitoyl-CoA hydrolase Fatty acid elongation in mitochondria EC:3.1.2.22 EC:3.1.2.2 | Arachidonate [peroxisome] + CoA [peroxisome] + H+ [peroxisome] + 0.154952 prot_Q6P2K2 [cytoplasm] → Arachidonoyl Coenzyme A [peroxisome] + H2O [peroxisome] | several | - | Acot2 | -
Palmitoyl-CoA hydrolase Fatty acid elongation in mitochondria EC:3.1.2.22 EC:3.1.2.2 | Arachidonate [peroxisome] + CoA [peroxisome] + H+ [peroxisome] + 0.477411 prot_B1B0P8 [cytoplasm] → Arachidonoyl Coenzyme A [peroxisome] + H2O [peroxisome] | several | - | Ppt1 | -
Palmitoyl-CoA hydrolase Fatty acid elongation in mitochondria EC:3.1.2.22 EC:3.1.2.2 | Arachidonate [peroxisome] + CoA [peroxisome] + H+ [peroxisome] + 3.55138 prot_A0A1Y7VK62 [cytoplasm] → Arachidonoyl Coenzyme A [peroxisome] + H2O [peroxisome] | several | - | Acot4 | -
Palmitoyl-CoA hydrolase Fatty acid elongation in mitochondria EC:3.1.2.22 EC:3.1.2.2 | Arachidonate [peroxisome] + CoA [peroxisome] + H+ [peroxisome] + 0.374298 prot_A0A1Y7VMZ4 [cytoplasm] → Arachidonoyl Coenzyme A [peroxisome] + H2O [peroxisome] | several | - | Acot3 | -
Palmitoyl-CoA hydrolase Fatty acid elongation in mitochondria EC:3.1.2.22 EC:3.1.2.2 | Arachidonate [peroxisome] + CoA [peroxisome] + H+ [peroxisome] + 0.213643 prot_G5E8W7 [cytoplasm] → Arachidonoyl Coenzyme A [peroxisome] + H2O [peroxisome] | several | - | Ppt2 | -
Palmitate:CoA ligase (AMP-forming) Fatty acid metabolism EC:6.2.1.3 | ATP [endoplasmic_reticulum] + CoA [endoplasmic_reticulum] + Hexadecanoate (N-C16:0) [endoplasmic_reticulum] + 1.50764 prot_Q9QUJ7 [cytoplasm] → AMP [endoplasmic_reticulum] + Palmitoyl Coenzyme A (N-C16:0 Coenzyme A) [endoplasmic_reticulum] + Diphosphate [endoplasmic_reticulum] | several | 6.2.1.3 | Acsl4 | -
Palmitoyl-CoA:L-carnitine O-palmitoyltransferase Fatty acid metabolism EC:2.3.1.21 | L-Carnitine [endoplasmic_reticulum] + Palmitoyl Coenzyme A (N-C16:0 Coenzyme A) [endoplasmic_reticulum] + 0.0132414 prot_A2A8E7 [cytoplasm] + 0.0469575 prot_A8ASF5 [cytoplasm] → CoA [endoplasmic_reticulum] + L-Palmitoylcarnitine [endoplasmic_reticulum] | several | 2.3.1.21 | Cpt1a and Cpt2 | -
Palmitoyl-CoA:L-carnitine O-palmitoyltransferase Fatty acid metabolism EC:2.3.1.21 (reversible) | CoA [endoplasmic_reticulum] + L-Palmitoylcarnitine [endoplasmic_reticulum] + 0.0132414 prot_A2A8E7 [cytoplasm] + 0.0469575 prot_A8ASF5 [cytoplasm] → L-Carnitine [endoplasmic_reticulum] + Palmitoyl Coenzyme A (N-C16:0 Coenzyme A) [endoplasmic_reticulum] | several | 2.3.1.21 | Cpt1a and Cpt2 | -
Carnitine O-acetyltransferase, endolasmic reticulum | Acetyl Coenzyme A [endoplasmic_reticulum] + L-Carnitine [endoplasmic_reticulum] + 0.195369 prot_H7BX88 [cytoplasm] → O-Acetylcarnitine [endoplasmic_reticulum] + CoA [endoplasmic_reticulum] | several | 2.3.1.7 | Crat | -
Carnitine O-acetyltransferase, endolasmic reticulum (reversible) | O-Acetylcarnitine [endoplasmic_reticulum] + CoA [endoplasmic_reticulum] + 0.195369 prot_H7BX88 [cytoplasm] → Acetyl Coenzyme A [endoplasmic_reticulum] + L-Carnitine [endoplasmic_reticulum] | several | 2.3.1.7 | Crat | -
Palmitoyl-CoA:L-carnitine O-palmitoyltransferase Fatty acid metabolism EC:2.3.1.21 | L-Carnitine [endoplasmic_reticulum] + Linoleic Coenzyme A [endoplasmic_reticulum] + 0.0132414 prot_A2A8E7 [cytoplasm] + 0.0469575 prot_A8ASF5 [cytoplasm] → CoA [endoplasmic_reticulum] + Linoleyl Carnitine [endoplasmic_reticulum] | several | - | Cpt1a and Cpt2 | -
Palmitoyl-CoA:L-carnitine O-palmitoyltransferase Fatty acid metabolism EC:2.3.1.21 | Arachidonoyl Coenzyme A [endoplasmic_reticulum] + L-Carnitine [endoplasmic_reticulum] + 0.0132414 prot_A2A8E7 [cytoplasm] + 0.0469575 prot_A8ASF5 [cytoplasm] → C20:4 Carnitine [endoplasmic_reticulum] + CoA [endoplasmic_reticulum] | several | - | Cpt1a and Cpt2 | -
Palmitoyl-CoA:L-carnitine O-palmitoyltransferase Fatty acid metabolism EC:2.3.1.21 (reversible) | C20:4 Carnitine [endoplasmic_reticulum] + CoA [endoplasmic_reticulum] + 0.0132414 prot_A2A8E7 [cytoplasm] + 0.0469575 prot_A8ASF5 [cytoplasm] → Arachidonoyl Coenzyme A [endoplasmic_reticulum] + L-Carnitine [endoplasmic_reticulum] | several | - | Cpt1a and Cpt2 | -
Palmitoyl-CoA:L-carnitine O-palmitoyltransferase Fatty acid metabolism EC:2.3.1.21 | L-Carnitine [endoplasmic_reticulum] + Palmitoleyl Coenzyme A [endoplasmic_reticulum] + 0.0132414 prot_A2A8E7 [cytoplasm] + 0.0469575 prot_A8ASF5 [cytoplasm] → CoA [endoplasmic_reticulum] + Palmitoleoyl-Carnitine [endoplasmic_reticulum] | several | - | Cpt1a and Cpt2 | -
Palmitate:CoA ligase (AMP-forming) Fatty acid metabolism EC:6.2.1.3 | ATP [endoplasmic_reticulum] + CoA [endoplasmic_reticulum] + Hexadecanoate (N-C16:0) [endoplasmic_reticulum] + 14.3669 prot_D3Z4I4 [cytoplasm] → AMP [endoplasmic_reticulum] + Palmitoyl Coenzyme A (N-C16:0 Coenzyme A) [endoplasmic_reticulum] + Diphosphate [endoplasmic_reticulum] | several | 6.2.1.3 | Acsl3 | -
Palmitate:CoA ligase (AMP-forming) Fatty acid metabolism EC:6.2.1.3 | ATP [endoplasmic_reticulum] + CoA [endoplasmic_reticulum] + Hexadecanoate (N-C16:0) [endoplasmic_reticulum] + 12.4655 prot_Q2XU92 [cytoplasm] → AMP [endoplasmic_reticulum] + Palmitoyl Coenzyme A (N-C16:0 Coenzyme A) [endoplasmic_reticulum] + Diphosphate [endoplasmic_reticulum] | several | 6.2.1.3 | Acsbg2 | -
Palmitate:CoA ligase (AMP-forming) Fatty acid metabolism EC:6.2.1.3 | ATP [endoplasmic_reticulum] + CoA [endoplasmic_reticulum] + Hexadecanoate (N-C16:0) [endoplasmic_reticulum] + 5.5421 prot_O35488 [cytoplasm] → AMP [endoplasmic_reticulum] + Palmitoyl Coenzyme A (N-C16:0 Coenzyme A) [endoplasmic_reticulum] + Diphosphate [endoplasmic_reticulum] | several | 6.2.1.3 | Slc27a2 | -
Palmitate:CoA ligase (AMP-forming) Fatty acid metabolism EC:6.2.1.3 | ATP [endoplasmic_reticulum] + CoA [endoplasmic_reticulum] + Hexadecanoate (N-C16:0) [endoplasmic_reticulum] + 0.00151309 prot_A0A1B0GRS8 [cytoplasm] → AMP [endoplasmic_reticulum] + Palmitoyl Coenzyme A (N-C16:0 Coenzyme A) [endoplasmic_reticulum] + Diphosphate [endoplasmic_reticulum] | several | 6.2.1.3 | Acsl1 | -
Palmitate:CoA ligase (AMP-forming) Fatty acid metabolism EC:6.2.1.3 | ATP [endoplasmic_reticulum] + CoA [endoplasmic_reticulum] + Hexadecanoate (N-C16:0) [endoplasmic_reticulum] + 9.34967 prot_B1ARG5 [cytoplasm] → AMP [endoplasmic_reticulum] + Palmitoyl Coenzyme A (N-C16:0 Coenzyme A) [endoplasmic_reticulum] + Diphosphate [endoplasmic_reticulum] | several | 6.2.1.3 | Acsl6 | -
Palmitate:CoA ligase (AMP-forming) Fatty acid metabolism EC:6.2.1.3 | ATP [endoplasmic_reticulum] + CoA [endoplasmic_reticulum] + Hexadecanoate (N-C16:0) [endoplasmic_reticulum] + 2457.99 prot_A0A286YCF3 [cytoplasm] → AMP [endoplasmic_reticulum] + Palmitoyl Coenzyme A (N-C16:0 Coenzyme A) [endoplasmic_reticulum] + Diphosphate [endoplasmic_reticulum] | several | 6.2.1.3 | Acsl5 | -
Palmitoyl Coenzyme A:L-Carnitine O-Palmitoyltransferase | Malonyl-Carnitin [peroxisome] + CoA [peroxisome] + 0.0132414 prot_A2A8E7 [cytoplasm] + 0.0469575 prot_A8ASF5 [cytoplasm] → L-Carnitine [peroxisome] + H+ [peroxisome] + Malonyl Coenzyme A [peroxisome] | several | - | Cpt1a and Cpt2 | -
Malonyl-CoA Decarboxylase peroxisomal | H+ [peroxisome] + Malonyl Coenzyme A [peroxisome] + 0.22734 prot_Q9QXE6 [cytoplasm] → Acetyl Coenzyme A [peroxisome] + CO2 [peroxisome] | several | 4.1.1.9 | Mlycd | -
(S)-3-Hydroxyhexadecanoyl Coenzyme A:NAD+ Oxidoreductase | 3S-Hydroxyhexadecanoyl Coenzyme A [mitochondrion] + NAD+ [mitochondrion] + 0.00168931 prot_Q61425 [cytoplasm] + 0.00405221 prot_Q8BMS1 [cytoplasm] + 0.00157104 prot_Q9R0Z4 [cytoplasm] → 3-Oxopalmitoyl Coenzyme A [mitochondrion] + H+ [mitochondrion] + NADH [mitochondrion] | several | - | Hadha and Ehhadh and Hadh | -
Acetyl-CoA C-acyltransferase (C16:0) | 3-Oxopalmitoyl Coenzyme A [mitochondrion] + CoA [mitochondrion] + 0.16432 prot_A0A0G2JER1 [cytoplasm] + 1.53423 prot_Q3UKH3 [cytoplasm] → Acetyl Coenzyme A [mitochondrion] + Myristoyl Coenzyme A [mitochondrion] | several | 2.3.1.155, 2.3.1.16, 2.3.1.9 | Acaa2 and Hadhb | -
Acetyl-CoA C-acyltransferase (C16:0) | 3-Oxopalmitoyl Coenzyme A [mitochondrion] + CoA [mitochondrion] + 0.00138272 prot_A0A0G2JER1 [cytoplasm] + 0.0135787 prot_Q8VCH0 [cytoplasm] → Acetyl Coenzyme A [mitochondrion] + Myristoyl Coenzyme A [mitochondrion] | several | 2.3.1.155, 2.3.1.16, 2.3.1.9 | Hadhb and Acaa1b | -
EC:6.2.1.3 | ATP [endoplasmic_reticulum] + CoA [endoplasmic_reticulum] + Hexadecenoate (N-C16:1) [endoplasmic_reticulum] + 1.50764 prot_Q9QUJ7 [cytoplasm] → AMP [endoplasmic_reticulum] + Trans-Hexadec-2-Enoyl Coenzyme A [endoplasmic_reticulum] + Diphosphate [endoplasmic_reticulum] | several | - | Acsl4 | -
EC:6.2.1.3 | ATP [endoplasmic_reticulum] + CoA [endoplasmic_reticulum] + Hexadecenoate (N-C16:1) [endoplasmic_reticulum] + 14.3669 prot_D3Z4I4 [cytoplasm] → AMP [endoplasmic_reticulum] + Trans-Hexadec-2-Enoyl Coenzyme A [endoplasmic_reticulum] + Diphosphate [endoplasmic_reticulum] | several | - | Acsl3 | -
EC:6.2.1.3 | ATP [endoplasmic_reticulum] + CoA [endoplasmic_reticulum] + Hexadecenoate (N-C16:1) [endoplasmic_reticulum] + 8.96209 prot_Q2XU92 [cytoplasm] → AMP [endoplasmic_reticulum] + Trans-Hexadec-2-Enoyl Coenzyme A [endoplasmic_reticulum] + Diphosphate [endoplasmic_reticulum] | several | - | Acsbg2 | -
EC:6.2.1.3 | ATP [endoplasmic_reticulum] + CoA [endoplasmic_reticulum] + Hexadecenoate (N-C16:1) [endoplasmic_reticulum] + 5.5421 prot_O35488 [cytoplasm] → AMP [endoplasmic_reticulum] + Trans-Hexadec-2-Enoyl Coenzyme A [endoplasmic_reticulum] + Diphosphate [endoplasmic_reticulum] | several | - | Slc27a2 | -
EC:6.2.1.3 | ATP [endoplasmic_reticulum] + CoA [endoplasmic_reticulum] + Hexadecenoate (N-C16:1) [endoplasmic_reticulum] + 0.00151309 prot_A0A1B0GRS8 [cytoplasm] → AMP [endoplasmic_reticulum] + Trans-Hexadec-2-Enoyl Coenzyme A [endoplasmic_reticulum] + Diphosphate [endoplasmic_reticulum] | several | - | Acsl1 | -
EC:6.2.1.3 | ATP [endoplasmic_reticulum] + CoA [endoplasmic_reticulum] + Hexadecenoate (N-C16:1) [endoplasmic_reticulum] + 9.34967 prot_B1ARG5 [cytoplasm] → AMP [endoplasmic_reticulum] + Trans-Hexadec-2-Enoyl Coenzyme A [endoplasmic_reticulum] + Diphosphate [endoplasmic_reticulum] | several | - | Acsl6 | -
EC:6.2.1.3 | ATP [endoplasmic_reticulum] + CoA [endoplasmic_reticulum] + Hexadecenoate (N-C16:1) [endoplasmic_reticulum] + 2457.99 prot_A0A286YCF3 [cytoplasm] → AMP [endoplasmic_reticulum] + Trans-Hexadec-2-Enoyl Coenzyme A [endoplasmic_reticulum] + Diphosphate [endoplasmic_reticulum] | several | - | Acsl5 | -
EC:6.2.1.3 | ATP [endoplasmic_reticulum] + CoA [endoplasmic_reticulum] + Octadecenoate (N-C18:1) [endoplasmic_reticulum] + 1.50764 prot_Q9QUJ7 [cytoplasm] → AMP [endoplasmic_reticulum] + Octadecenoyl Coenzyme A (N-C18:1 Coenzyme A) [endoplasmic_reticulum] + Diphosphate [endoplasmic_reticulum] | several | - | Acsl4 | -
EC:6.2.1.3 | ATP [endoplasmic_reticulum] + CoA [endoplasmic_reticulum] + Octadecenoate (N-C18:1) [endoplasmic_reticulum] + 9.26058 prot_D3Z4I4 [cytoplasm] → AMP [endoplasmic_reticulum] + Octadecenoyl Coenzyme A (N-C18:1 Coenzyme A) [endoplasmic_reticulum] + Diphosphate [endoplasmic_reticulum] | several | - | Acsl3 | -
EC:6.2.1.3 | ATP [endoplasmic_reticulum] + CoA [endoplasmic_reticulum] + Octadecenoate (N-C18:1) [endoplasmic_reticulum] + 8.65656 prot_Q2XU92 [cytoplasm] → AMP [endoplasmic_reticulum] + Octadecenoyl Coenzyme A (N-C18:1 Coenzyme A) [endoplasmic_reticulum] + Diphosphate [endoplasmic_reticulum] | several | - | Acsbg2 | -
EC:6.2.1.3 | ATP [endoplasmic_reticulum] + CoA [endoplasmic_reticulum] + Octadecenoate (N-C18:1) [endoplasmic_reticulum] + 5.5421 prot_O35488 [cytoplasm] → AMP [endoplasmic_reticulum] + Octadecenoyl Coenzyme A (N-C18:1 Coenzyme A) [endoplasmic_reticulum] + Diphosphate [endoplasmic_reticulum] | several | - | Slc27a2 | -
EC:6.2.1.3 | ATP [endoplasmic_reticulum] + CoA [endoplasmic_reticulum] + Octadecenoate (N-C18:1) [endoplasmic_reticulum] + 0.00151309 prot_A0A1B0GRS8 [cytoplasm] → AMP [endoplasmic_reticulum] + Octadecenoyl Coenzyme A (N-C18:1 Coenzyme A) [endoplasmic_reticulum] + Diphosphate [endoplasmic_reticulum] | several | - | Acsl1 | -
EC:6.2.1.3 | ATP [endoplasmic_reticulum] + CoA [endoplasmic_reticulum] + Octadecenoate (N-C18:1) [endoplasmic_reticulum] + 9.34967 prot_B1ARG5 [cytoplasm] → AMP [endoplasmic_reticulum] + Octadecenoyl Coenzyme A (N-C18:1 Coenzyme A) [endoplasmic_reticulum] + Diphosphate [endoplasmic_reticulum] | several | - | Acsl6 | -
EC:6.2.1.3 | ATP [endoplasmic_reticulum] + CoA [endoplasmic_reticulum] + Octadecenoate (N-C18:1) [endoplasmic_reticulum] + 1787.63 prot_A0A286YCF3 [cytoplasm] → AMP [endoplasmic_reticulum] + Octadecenoyl Coenzyme A (N-C18:1 Coenzyme A) [endoplasmic_reticulum] + Diphosphate [endoplasmic_reticulum] | several | - | Acsl5 | -
EC:6.2.1.3 | ATP [endoplasmic_reticulum] + CoA [endoplasmic_reticulum] + Linoleate [endoplasmic_reticulum] + 1.50764 prot_Q9QUJ7 [cytoplasm] → AMP [endoplasmic_reticulum] + Linoleic Coenzyme A [endoplasmic_reticulum] + Diphosphate [endoplasmic_reticulum] | several | 6.2.1.3 | Acsl4 | -
EC:6.2.1.3 | ATP [endoplasmic_reticulum] + CoA [endoplasmic_reticulum] + Linoleate [endoplasmic_reticulum] + 4.59794 prot_D3Z4I4 [cytoplasm] → AMP [endoplasmic_reticulum] + Linoleic Coenzyme A [endoplasmic_reticulum] + Diphosphate [endoplasmic_reticulum] | several | 6.2.1.3 | Acsl3 | -
EC:6.2.1.3 | ATP [endoplasmic_reticulum] + CoA [endoplasmic_reticulum] + Linoleate [endoplasmic_reticulum] + 9.62297 prot_Q2XU92 [cytoplasm] → AMP [endoplasmic_reticulum] + Linoleic Coenzyme A [endoplasmic_reticulum] + Diphosphate [endoplasmic_reticulum] | several | 6.2.1.3 | Acsbg2 | -
EC:6.2.1.3 | ATP [endoplasmic_reticulum] + CoA [endoplasmic_reticulum] + Linoleate [endoplasmic_reticulum] + 3.80287 prot_O35488 [cytoplasm] → AMP [endoplasmic_reticulum] + Linoleic Coenzyme A [endoplasmic_reticulum] + Diphosphate [endoplasmic_reticulum] | several | 6.2.1.3 | Slc27a2 | -
EC:6.2.1.3 | ATP [endoplasmic_reticulum] + CoA [endoplasmic_reticulum] + Linoleate [endoplasmic_reticulum] + 0.00151309 prot_A0A1B0GRS8 [cytoplasm] → AMP [endoplasmic_reticulum] + Linoleic Coenzyme A [endoplasmic_reticulum] + Diphosphate [endoplasmic_reticulum] | several | 6.2.1.3 | Acsl1 | -
EC:6.2.1.3 | ATP [endoplasmic_reticulum] + CoA [endoplasmic_reticulum] + Linoleate [endoplasmic_reticulum] + 2.32797 prot_B1ARG5 [cytoplasm] → AMP [endoplasmic_reticulum] + Linoleic Coenzyme A [endoplasmic_reticulum] + Diphosphate [endoplasmic_reticulum] | several | 6.2.1.3 | Acsl6 | -
EC:6.2.1.3 | ATP [endoplasmic_reticulum] + CoA [endoplasmic_reticulum] + Linoleate [endoplasmic_reticulum] + 1404.56 prot_A0A286YCF3 [cytoplasm] → AMP [endoplasmic_reticulum] + Linoleic Coenzyme A [endoplasmic_reticulum] + Diphosphate [endoplasmic_reticulum] | several | 6.2.1.3 | Acsl5 | -
EC:6.2.1.3 | ATP [endoplasmic_reticulum] + CoA [endoplasmic_reticulum] + Alpha-Linolenate [endoplasmic_reticulum] + 1.50764 prot_Q9QUJ7 [cytoplasm] → AMP [endoplasmic_reticulum] + Gamma-Linolenoyl Coenzyme A [endoplasmic_reticulum] + Diphosphate [endoplasmic_reticulum] | several | - | Acsl4 | -
EC:6.2.1.3 | ATP [endoplasmic_reticulum] + CoA [endoplasmic_reticulum] + Alpha-Linolenate [endoplasmic_reticulum] + 3.5838 prot_D3Z4I4 [cytoplasm] → AMP [endoplasmic_reticulum] + Gamma-Linolenoyl Coenzyme A [endoplasmic_reticulum] + Diphosphate [endoplasmic_reticulum] | several | - | Acsl3 | -
EC:6.2.1.3 | ATP [endoplasmic_reticulum] + CoA [endoplasmic_reticulum] + Alpha-Linolenate [endoplasmic_reticulum] + 8.77243 prot_Q2XU92 [cytoplasm] → AMP [endoplasmic_reticulum] + Gamma-Linolenoyl Coenzyme A [endoplasmic_reticulum] + Diphosphate [endoplasmic_reticulum] | several | - | Acsbg2 | -
EC:6.2.1.3 | ATP [endoplasmic_reticulum] + CoA [endoplasmic_reticulum] + Alpha-Linolenate [endoplasmic_reticulum] + 2.96676 prot_O35488 [cytoplasm] → AMP [endoplasmic_reticulum] + Gamma-Linolenoyl Coenzyme A [endoplasmic_reticulum] + Diphosphate [endoplasmic_reticulum] | several | - | Slc27a2 | -
EC:6.2.1.3 | ATP [endoplasmic_reticulum] + CoA [endoplasmic_reticulum] + Alpha-Linolenate [endoplasmic_reticulum] + 0.00151309 prot_A0A1B0GRS8 [cytoplasm] → AMP [endoplasmic_reticulum] + Gamma-Linolenoyl Coenzyme A [endoplasmic_reticulum] + Diphosphate [endoplasmic_reticulum] | several | - | Acsl1 | -
EC:6.2.1.3 | ATP [endoplasmic_reticulum] + CoA [endoplasmic_reticulum] + Alpha-Linolenate [endoplasmic_reticulum] + 1.93183 prot_B1ARG5 [cytoplasm] → AMP [endoplasmic_reticulum] + Gamma-Linolenoyl Coenzyme A [endoplasmic_reticulum] + Diphosphate [endoplasmic_reticulum] | several | - | Acsl6 | -
EC:6.2.1.3 | ATP [endoplasmic_reticulum] + CoA [endoplasmic_reticulum] + Alpha-Linolenate [endoplasmic_reticulum] + 1310.93 prot_A0A286YCF3 [cytoplasm] → AMP [endoplasmic_reticulum] + Gamma-Linolenoyl Coenzyme A [endoplasmic_reticulum] + Diphosphate [endoplasmic_reticulum] | several | - | Acsl5 | -
EC:6.2.1.3 | ATP [endoplasmic_reticulum] + CoA [endoplasmic_reticulum] + Gamma-Linolenate [endoplasmic_reticulum] + 1.50764 prot_Q9QUJ7 [cytoplasm] → AMP [endoplasmic_reticulum] + Gamma-Linolenoyl Coenzyme A [endoplasmic_reticulum] + Diphosphate [endoplasmic_reticulum] | several | - | Acsl4 | -
EC:6.2.1.3 | ATP [endoplasmic_reticulum] + CoA [endoplasmic_reticulum] + Gamma-Linolenate [endoplasmic_reticulum] + 2.74106 prot_D3Z4I4 [cytoplasm] → AMP [endoplasmic_reticulum] + Gamma-Linolenoyl Coenzyme A [endoplasmic_reticulum] + Diphosphate [endoplasmic_reticulum] | several | - | Acsl3 | -
EC:6.2.1.3 | ATP [endoplasmic_reticulum] + CoA [endoplasmic_reticulum] + Gamma-Linolenate [endoplasmic_reticulum] + 7.15792 prot_Q2XU92 [cytoplasm] → AMP [endoplasmic_reticulum] + Gamma-Linolenoyl Coenzyme A [endoplasmic_reticulum] + Diphosphate [endoplasmic_reticulum] | several | - | Acsbg2 | -
EC:6.2.1.3 | ATP [endoplasmic_reticulum] + CoA [endoplasmic_reticulum] + Gamma-Linolenate [endoplasmic_reticulum] + 2.38799 prot_O35488 [cytoplasm] → AMP [endoplasmic_reticulum] + Gamma-Linolenoyl Coenzyme A [endoplasmic_reticulum] + Diphosphate [endoplasmic_reticulum] | several | - | Slc27a2 | -
EC:6.2.1.3 | ATP [endoplasmic_reticulum] + CoA [endoplasmic_reticulum] + Gamma-Linolenate [endoplasmic_reticulum] + 0.00151309 prot_A0A1B0GRS8 [cytoplasm] → AMP [endoplasmic_reticulum] + Gamma-Linolenoyl Coenzyme A [endoplasmic_reticulum] + Diphosphate [endoplasmic_reticulum] | several | - | Acsl1 | -
EC:6.2.1.3 | ATP [endoplasmic_reticulum] + CoA [endoplasmic_reticulum] + Gamma-Linolenate [endoplasmic_reticulum] + 1.71075 prot_B1ARG5 [cytoplasm] → AMP [endoplasmic_reticulum] + Gamma-Linolenoyl Coenzyme A [endoplasmic_reticulum] + Diphosphate [endoplasmic_reticulum] | several | - | Acsl6 | -
EC:6.2.1.3 | ATP [endoplasmic_reticulum] + CoA [endoplasmic_reticulum] + Gamma-Linolenate [endoplasmic_reticulum] + 1228.99 prot_A0A286YCF3 [cytoplasm] → AMP [endoplasmic_reticulum] + Gamma-Linolenoyl Coenzyme A [endoplasmic_reticulum] + Diphosphate [endoplasmic_reticulum] | several | - | Acsl5 | -
EC:6.2.1.3 | Arachidonate [endoplasmic_reticulum] + ATP [endoplasmic_reticulum] + CoA [endoplasmic_reticulum] + 1.03026 prot_Q9QUJ7 [cytoplasm] → AMP [endoplasmic_reticulum] + Arachidonoyl Coenzyme A [endoplasmic_reticulum] + Diphosphate [endoplasmic_reticulum] | several | 6.2.1.15 | Acsl4 | -
EC:6.2.1.3 | Arachidonate [endoplasmic_reticulum] + ATP [endoplasmic_reticulum] + CoA [endoplasmic_reticulum] + 2.11572 prot_D3Z4I4 [cytoplasm] → AMP [endoplasmic_reticulum] + Arachidonoyl Coenzyme A [endoplasmic_reticulum] + Diphosphate [endoplasmic_reticulum] | several | 6.2.1.15 | Acsl3 | -
EC:6.2.1.3 | Arachidonate [endoplasmic_reticulum] + ATP [endoplasmic_reticulum] + CoA [endoplasmic_reticulum] + 6.28265 prot_Q2XU92 [cytoplasm] → AMP [endoplasmic_reticulum] + Arachidonoyl Coenzyme A [endoplasmic_reticulum] + Diphosphate [endoplasmic_reticulum] | several | 6.2.1.15 | Acsbg2 | -
EC:6.2.1.3 | Arachidonate [endoplasmic_reticulum] + ATP [endoplasmic_reticulum] + CoA [endoplasmic_reticulum] + 1.50721 prot_O35488 [cytoplasm] → AMP [endoplasmic_reticulum] + Arachidonoyl Coenzyme A [endoplasmic_reticulum] + Diphosphate [endoplasmic_reticulum] | several | 6.2.1.15 | Slc27a2 | -

Subsystem: Fatty acid oxidation